Cardiolipin Biosynthesis CL(16:0/i-18:0/21:0/i-22:0) (SMP0283283)

Organism: Mus musculus
Category: Metabolite Pathway / Metabolic

Description
Cardiolipin (CL) is an important component of the inner mitochondrial membrane where it constitutes about 20% of the total lipid composition. It is essential for the optimal function of numerous enzymes that are involved in mitochondrial energy metabolism (Wikipedia). Cardiolipin biosynthesis occurs mainly in the mitochondria, but there also exists an alternative synthesis route for CDP-diacylglycerol that takes place in the endoplasmic reticulum. This second route may supplement this pathway. All membrane-localized enzymes are coloured dark green in the image. First, dihydroxyacetone phosphate (or glycerone phosphate) from glycolysis is used by the cytosolic enzyme glycerol-3-phosphate dehydrogenase [NAD(+)] to synthesize sn-glycerol 3-phosphate. Second, the mitochondrial outer membrane enzyme glycerol-3-phosphate acyltransferase esterifies an acyl-group to the sn-1 position of sn-glycerol 3-phosphate to form 1-acyl-sn-glycerol 3-phosphate (lysophosphatidic acid or LPA). Third, the enzyme 1-acyl-sn-glycerol-3-phosphate acyltransferase converts LPA into phosphatidic acid (PA or 1,2-diacyl-sn-glycerol 3-phosphate) by esterifying an acyl-group to the sn-2 position of the glycerol backbone. PA is then transferred to the inner mitochondrial membrane to continue cardiolipin synthesis. Fourth, magnesium-dependent phosphatidate cytidylyltransferase catalyzes the conversion of PA into CDP-diacylglycerol. Fifth, CDP-diacylglycerol--glycerol-3-phosphate 3-phosphatidyltransferase synthesizes phosphatidylglycerophosphate (PGP). Sixth, phosphatidylglycerophosphatase and protein-tyrosine phosphatase dephosphorylates PGP to form phosphatidylglycerol (PG). Last, cardiolipin synthase catalyzes the synthesis of cardiolipin by transferring a phosphatidyl group from a second CDP-diacylglycerol to PG. It requires a divalent metal cation cofactor.

References
PMID 3027100, PMID 3755721, PMID 3015943, PMID 1721057, PMID 16682971, PMID 16141072